Vitamin B6 metabolism in Streptococcus agalactiae str Gottschalk 13227
Subsystem of AGORA2 Streptococcus agalactiae str Gottschalk 13227, a genome-scale metabolic model of Streptococcus agalactiae str Gottschalk 13227, version 2.01. It holds 7 reactions and 7 genes.

reaction | equation | compartment | EC | gene rule | PMID
PERD: Erythronate 4-phosphate (4per) dehydrogenase | 4-Phospho-D-erythronate + NAD+ <=> H+ + NADH + 2-Oxo-3-hydroxy-4-phosphobutanoate | cytosol | 1.1.1.290 | 1105238.3.2006_4.peg | -
OHPBAT: O-Phospho-4-hydroxy-L-threonine:2-oxoglutarate aminotransferase | L-glutamate + 2-Oxo-3-hydroxy-4-phosphobutanoate <=> 2-Oxoglutarate + O-Phospho-4-hydroxy-L-threonine | cytosol | 2.6.1.52 | 1105238.3.2004.peg | -
4HTHRS: 4-Hydroxy-L-threonine synthase | H2O + O-Phospho-4-hydroxy-L-threonine => 4-Hydroxy-L-threonine + phosphate | cytosol | 4.2.3.1 | WP_001029125.1 or SAG0210_RS115300 | -
PLPS: Pyridoxine biosynthesis glutamine amidotransferase | Glyceraldehyde 3-phosphate + L-glutamine + D-ribulose 5-phosphate(2-) => L-glutamate + 3 H2O + H+ + phosphate + Pyridoxal 5-phosphate | cytosol | 2.4.2.- | - | -
PYDAMK: Pyridoxamine Kinase | ATP + Pyridoxamine => ADP + H+ + Pyridoxamine 5-phosphate | cytosol | 2.7.1.35 | WP_001220328.1 or SAG0210_RS119920 | -
PYDXK: Pyridoxal Kinase | ATP + Pyridoxal => ADP + H+ + Pyridoxal 5-phosphate | cytosol | 2.7.1.35 | 1105238.3.1395_12.peg | -
PYDXNK: Pyridoxine Kinase | ATP + Pyridoxine => ADP + H+ + Pyridoxine 5-phosphate | cytosol | 2.7.1.35 | SAG0210_RS119920 or WP_001220328.1 | -